AGORA2 Bacteroides ovatus CL03T12C18: Purine catabolism
Organism: Bacteroides ovatus CL03T12C18
17 reactions and 22 genes.

1. 5aizc decarboxylase (5AIZCDC), EC 4.1.1.21
   5-amino-1-(5-phospho-D-ribosyl)imidazole-4-carboxylate + proton -> 5-amino-1-(5-phospho-D-ribosyl)imidazole + Carbon dioxide  (cytosol)
   Genes: (HMPREF1070_RS02250 and unknown gene) or HMPREF1070_RS02250
   MetaNetX MNXR81638

2. 5-Hydroxyisourate amidohydrolase (5HISAH)
   5-Hydroxyisourate + Water <-> 5-Hydroxy-2-oxo-4-ureido-2,5-dihydro-1H-imidazole-5-carboxylate + proton  (cytosol)
   Genes: WP_004325557.1 or HMPREF1070_RS14220

3. 2-oxo-4-hydroxy-4-carboxy-5-ureidoimidazoline decarboxylase (ALLTNS), EC 4.1.1.97
   5-Hydroxy-2-oxo-4-ureido-2,5-dihydro-1H-imidazole-5-carboxylate + proton -> Allantoin + Carbon dioxide  (cytosol)
   Genes: WP_004308875.1
   MetaNetX MNXR81788

4. adenosine hydrolase (ADNUC), EC 3.2.2.8
   Adenosine + Water -> Adenine + D-ribose  (cytosol)
   Genes: HMPREF1070_RS25855 or ahcY
   MetaNetX MNXR68287

5. Purine-Nucleoside Phosphorylase (Deoxyadenosine) (PUNP2), EC 2.4.2.1
   2-deoxyadenosine + hydrogenphosphate <-> 2-Deoxy-D-ribose 1-phosphate + Adenine  (cytosol)
   Genes: (HMPREF1070_RS15920 or HMPREF1070_RS01860) or WP_004327187.1
   Rhea 27745; KEGG R02557; MetaNetX MNXR103344

6. Purine-Nucleoside Phosphorylase (Deoxyguanosine) (PUNP4), EC 2.4.2.1, 2.4.2.4
   Deoxyguanosine + hydrogenphosphate <-> 2-Deoxy-D-ribose 1-phosphate + Guanine  (cytosol)
   Genes: (HMPREF1070_RS01860 or HMPREF1070_RS15920) or WP_004327187.1
   Rhea 27741; KEGG R01969; MetaNetX MNXR103346

7. Purine-Nucleoside Phosphorylase (Deoxyinosine) (PUNP6), EC 2.4.2.1, 2.4.2.4
   Deoxyinosine + hydrogenphosphate <-> 2-Deoxy-D-ribose 1-phosphate + Hypoxanthine  (cytosol)
   Genes: (HMPREF1070_RS15920 or HMPREF1070_RS01860) or WP_004327187.1
   Rhea 27753; KEGG R02748; MetaNetX MNXR103348

8. Purine-Nucleoside Phosphorylase (Inosine) (PUNP5), EC 2.4.2.1, 2.4.2.15
   Inosine + hydrogenphosphate <-> Hypoxanthine + alpha-D-Ribose 1-phosphate  (cytosol)
   Genes: (HMPREF1070_RS15920 or HMPREF1070_RS01860) or WP_004327187.1 or nadC
   Rhea 27649; KEGG R01863; MetaNetX MNXR103347

9. Purine nucleoside:orthophosphate ribosyltransferase (PNSDOPRT)
   Nebularine + hydrogenphosphate <-> Purine + alpha-D-Ribose 1-phosphate  (cytosol)
   Genes: WP_004327187.1

10. Purine-Nucleoside Phosphorylase (Guanosine) (PUNP3), EC 2.4.2.1, 2.4.2.15
   Guanosine + hydrogenphosphate <-> Guanine + alpha-D-Ribose 1-phosphate  (cytosol)
   Genes: (HMPREF1070_RS15920 or HMPREF1070_RS01860) or WP_004327187.1 or nadC
   Rhea 13236; KEGG R02147; MetaNetX MNXR103345

11. dGTP:depurinated-DNA purine transferase (DPPT)
   dGTP + Depurinated DNA + 4 proton <-> Dna-Containing-Guanine + Deoxyribose triphosphate  (cytosol)
   Genes: WP_004307069.1 or HMPREF1070_RS01750

12. 5-Nucleotidase (IMP) (NTD11), EC 3.1.3.5, 3.1.3.99
   Water + IMP -> Inosine + hydrogenphosphate  (cytosol)
   Genes: HMPREF1070_RS02110 or HMPREF1070_RS04535 or WP_004327148.1 or HMPREF1070_RS02105
   Rhea 27721; KEGG R01126; MetaNetX MNXR102030

13. 5-Ureido-4-imidazole carboxylate hydrolase (UICH)
   5-Ureido-4-imidazole carboxylate + Water + 2 proton <-> 4-Amino-5-imidazolecarboxylic acid + Carbon dioxide + Ammonium  (cytosol)
   Genes: HMPREF1070_RS10985

14. Ureidoglycine aminohydrolase (URDGLYAH), EC 3.5.3.26
   Water + Ureidoglycine <-> Ammonium + (-)-Ureidoglycolate  (cytosol)
   Genes: HMPREF1070_RS10985
   MetaNetX MNXR84385

15. xanthine phosphoribosyltransferase (XPPT), EC 2.4.2.22, 2.4.2.8
   5-Phospho-alpha-D-ribose 1-diphosphate + Xanthine -> Diphosphate + Xanthosine 5-phosphate  (cytosol)
   Genes: 997886.3.4618.peg
   KEGG R02142; MetaNetX MNXR105243

16. Xanthine phosphoribosyltransferase, reversible (XPPTr), EC 2.4.2.22, 2.4.2.8
   Diphosphate + Xanthosine 5-phosphate <-> 5-Phospho-alpha-D-ribose 1-diphosphate + Xanthine  (cytosol)
   Genes: HMPREF1070_RS17295 or (xpt or HMPREF1070_RS04865)
   MetaNetX MNXR70076

17. Xanthine:Oxygen Oxidoreductase (r0504), EC 1.17.3.2
   Water + O2 + Xanthine -> Hydrogen peroxide + Urate  (cytosol)
   Genes: WP_004326674.1
   MetaNetX MNXR5352